Transport, periplasmatic in Helicobacter pylori 8A3
Subsystem of AGORA2 Helicobacter pylori 8A3, a genome-scale metabolic model of Helicobacter pylori 8A3, version 2.01. It holds 223 reactions.
Reactions are grouped by the subsystem they have in other AGORA2 strains.

1. meso-2,6-Diaminoheptanedioate diffusion extracellular to periplasm (26DAP_Mtex)
   meso-2,6-Diaminoheptanedioate [extracellular] <-> meso-2,6-Diaminoheptanedioate [periplasm]

2. M-diaminopimelic acid ABC transport, periplasmatic (DAPabcpp)
   meso-2,6-Diaminoheptanedioate [periplasm] + ATP [cytoplasm] + H2O [cytoplasm] -> meso-2,6-Diaminoheptanedioate [cytoplasm] + ADP [cytoplasm] + H+ [cytoplasm] + phosphate [cytoplasm]

3. 7-Aminoclonazepam diffusion extracellular to periplasm (7A_CZPtex)
   7-Aminoclonazepam [extracellular] <-> 7-Aminoclonazepam [periplasm]

4. 7-Aminoclonazepam transport, reversible, hypothetical reaction, periplasmatic (t7ACZPpp)
   7-Aminoclonazepam [periplasm] <-> 7-Aminoclonazepam [cytoplasm]

5. acetoacetate diffusion extracellular to periplasm (ACACtex)
   Acetoacetate [extracellular] <-> Acetoacetate [periplasm]

6. Acetoacetate Transport via Proton Symport, periplasmatic (ACACt2pp)
   Acetoacetate [periplasm] + H+ [periplasm] <-> Acetoacetate [cytoplasm] + H+ [cytoplasm]

7. acetate diffusion extracellular to periplasm (ACtex)
   Acetate [extracellular] <-> Acetate [periplasm]

8. Acetate Reversible Transport via Proton Symport, periplasmatic (ACt2rpp)
   Acetate [periplasm] + H+ [periplasm] <-> Acetate [cytoplasm] + H+ [cytoplasm]

9. Adenine diffusion extracellular to periplasm (ADEtex)
   Adenine [extracellular] <-> Adenine [periplasm]

10. Adenosylcobalamin diffusion extracellular to periplasm (ADOCBLtex)
   Adenosylcobalamin [extracellular] <-> Adenosylcobalamin [periplasm]

11. Adenosylcobalamin transport via ABC system, periplasmatic (ADOCBLabcpp)
   Adenosylcobalamin [periplasm] + ATP [cytoplasm] + H2O [cytoplasm] -> Adenosylcobalamin [cytoplasm] + ADP [cytoplasm] + H+ [cytoplasm] + phosphate [cytoplasm]

12. 2-Oxoglutarate diffusion extracellular to periplasm (AKGtex)
   2-Oxoglutarate [extracellular] <-> 2-Oxoglutarate [periplasm]

13. 2-oxoglutarate reversible transport via symport, periplasmatic (AKGt2rpp)
   2-Oxoglutarate [periplasm] + H+ [periplasm] <-> 2-Oxoglutarate [cytoplasm] + H+ [cytoplasm]

14. L-alanyl-L-aspartate diffusion extracellular to periplasm (ALAASPtex)
   L-alanyl-L-aspartate [extracellular] <-> L-alanyl-L-aspartate [periplasm]

15. L-alanyl-L-aspartate transport via ABC system, periplasmatic (ALAASPabcpp)
   L-alanyl-L-aspartate [periplasm] + ATP [cytoplasm] + H2O [cytoplasm] -> ADP [cytoplasm] + L-alanyl-L-aspartate [cytoplasm] + H+ [cytoplasm] + phosphate [cytoplasm]

16. L-alanyl-L-glutamine diffusion extracellular to periplasm (ALAGLNtex)
   L-alanyl-L-glutamine [extracellular] <-> L-alanyl-L-glutamine [periplasm]

17. L-alanyl-L-glutamine transport via ABC system, periplasmatic (ALAGLNabcpp)
   L-alanyl-L-glutamine [periplasm] + ATP [cytoplasm] + H2O [cytoplasm] -> ADP [cytoplasm] + L-alanyl-L-glutamine [cytoplasm] + H+ [cytoplasm] + phosphate [cytoplasm]

18. L-alanyl-L-glutamate diffusion extracellular to periplasm (ALAGLUtex)
   L-alanyl-L-glutamate [extracellular] <-> L-alanyl-L-glutamate [periplasm]

19. L-alanyl-L-glutamate transport via ABC system, periplasmatic (ALAGLUabcpp)
   L-alanyl-L-glutamate [periplasm] + ATP [cytoplasm] + H2O [cytoplasm] -> ADP [cytoplasm] + L-alanyl-L-glutamate [cytoplasm] + H+ [cytoplasm] + phosphate [cytoplasm]

20. L-alanylglycine diffusion extracellular to periplasm (ALAGLYtex)
   L-alanylglycine [extracellular] <-> L-alanylglycine [periplasm]

21. L-alanylglycine transport via ABC system, periplasmatic (ALAGLYabcpp)
   L-alanylglycine [periplasm] + ATP [cytoplasm] + H2O [cytoplasm] -> ADP [cytoplasm] + L-alanylglycine [cytoplasm] + H+ [cytoplasm] + phosphate [cytoplasm]

22. L-alanyl-L-histidine diffusion extracellular to periplasm (ALAHIStex)
   L-alanyl-L-histidine [extracellular] <-> L-alanyl-L-histidine [periplasm]

23. L-alanyl-L-histidine transport via ABC system, periplasmatic (ALAHISabcpp)
   L-alanyl-L-histidine [periplasm] + ATP [cytoplasm] + H2O [cytoplasm] -> ADP [cytoplasm] + L-alanyl-L-histidine [cytoplasm] + H+ [cytoplasm] + phosphate [cytoplasm]

24. L-alanyl-L-leucine diffusion extracellular to periplasm (ALALEUtex)
   L-alanyl-L-leucine [extracellular] <-> L-alanyl-L-leucine [periplasm]

25. L-alanyl-L-leucine transport via ABC system, periplasmatic (ALALEUabcpp)
   L-alanyl-L-leucine [periplasm] + ATP [cytoplasm] + H2O [cytoplasm] -> ADP [cytoplasm] + L-alanyl-L-leucine [cytoplasm] + H+ [cytoplasm] + phosphate [cytoplasm]

26. L-alanyl-L-threonine diffusion extracellular to periplasm (ALATHRtex)
   L-alanyl-L-threonine [extracellular] <-> L-alanyl-L-threonine [periplasm]

27. L-alanyl-L-threonine transport via ABC system, periplasmatic (ALATHRabcpp)
   L-alanyl-L-threonine [periplasm] + ATP [cytoplasm] + H2O [cytoplasm] -> ADP [cytoplasm] + L-alanyl-L-threonine [cytoplasm] + H+ [cytoplasm] + phosphate [cytoplasm]

28. L-alanine diffusion extracellular to periplasm (ALA_Ltex)
   L-alanine [extracellular] <-> L-alanine [periplasm]

29. L-Alanine Reversible Transport via Proton Symport, periplasmatic (ALAt2rpp)
   L-alanine [periplasm] + H+ [periplasm] <-> L-alanine [cytoplasm] + H+ [cytoplasm]

30. 7-Amino Nitrozepam diffusion extracellular to periplasm (ANZPtex)
   7-Amino Nitrozepam [extracellular] <-> 7-Amino Nitrozepam [periplasm]

31. 7-Amino Nitrozepam transport, reversible, hypothetical reaction, periplasmatic (tANZPpp)
   7-Amino Nitrozepam [periplasm] <-> 7-Amino Nitrozepam [cytoplasm]

32. L-arginine diffusion extracellular to periplasm (ARG_Ltex)
   L-arginine [extracellular] <-> L-arginine [periplasm]

33. L arginine transport in via proton symport, periplasmatic (ARGt2pp)
   L-arginine [periplasm] + H+ [periplasm] -> L-arginine [cytoplasm] + H+ [cytoplasm]

34. L-asparagine diffusion extracellular to periplasm (ASN_Ltex)
   L-asparagine [extracellular] <-> L-asparagine [periplasm]

35. L-asparagine reversible transport via proton symport, periplasmatic (ASNt2rpp)
   L-asparagine [periplasm] + H+ [periplasm] <-> L-asparagine [cytoplasm] + H+ [cytoplasm]

36. L-aspartate diffusion extracellular to periplasm (ASP_Ltex)
   L-aspartate [extracellular] <-> L-aspartate [periplasm]

37. L-aspartate reversible transport via proton symport, periplasmatic (ASPt2rpp)
   L-aspartate [periplasm] + H+ [periplasm] <-> L-aspartate [cytoplasm] + H+ [cytoplasm]

38. Biotin diffusion extracellular to periplasm (BTNtex)
   Biotin [extracellular] <-> Biotin [periplasm]

39. Biotin transport via ABC system, periplasmatic (BTNabcpp)
   ATP [cytoplasm] + Biotin [periplasm] + H2O [cytoplasm] -> ADP [cytoplasm] + Biotin [cytoplasm] + H+ [cytoplasm] + phosphate [cytoplasm]

40. butyrate diffusion extracellular to periplasm (BUTtex)
   Butyrate [extracellular] <-> Butyrate [periplasm]

41. Butyrate Transport via Proton Symport, Reversible, periplasmatic (BUTt2rpp)
   Butyrate [periplasm] + H+ [periplasm] <-> Butyrate [cytoplasm] + H+ [cytoplasm]

42. Benzamide transport via proton symport, periplasm (BZAMt2rpp)
   Benzamide [periplasm] + H+ [periplasm] <-> Benzamide [cytoplasm] + H+ [cytoplasm]

43. beta-glucuronidase reaction product export Benzoate, periplasmatic (BZtepp)
   benzoate [cytoplasm] -> benzoate [periplasm]

44. benzoate diffusion extracellular to periplasm (BZtex)
   benzoate [extracellular] <-> benzoate [periplasm]

45. chenodeoxycholate diffusion extracellular to periplasm (C02528tex)
   chenodeoxycholate [extracellular] <-> chenodeoxycholate [periplasm]

46. calcium(2+) diffusion extracellular to periplasm (CA2tex), EC 3.6.3.8
   calcium(2+) [extracellular] <-> calcium(2+) [periplasm]

47. Calcium transport via proton antiport, irreversible, periplasmatic (CAt4ipp)
   calcium(2+) [periplasm] + H+ [cytoplasm] -> calcium(2+) [cytoplasm] + H+ [periplasm]

48. cadmium transport out via ABC system, periplasmatic (CD2abc1pp)
   ATP [cytoplasm] + Cadmium [cytoplasm] + H2O [cytoplasm] -> ADP [cytoplasm] + Cadmium [periplasm] + H+ [cytoplasm] + phosphate [cytoplasm]

49. Cadmium diffusion extracellular to periplasm (CD2tex)
   Cadmium [extracellular] <-> Cadmium [periplasm]

50. L-cysteinylglycine diffusion extracellular to periplasm (CGLYtex)
   L-cysteinylglycine [extracellular] <-> L-cysteinylglycine [periplasm]

51. L-cysteinylglycine transport via ABC system, periplasmatic (CGLYabcpp)
   ATP [cytoplasm] + L-cysteinylglycine [periplasm] + H2O [cytoplasm] -> ADP [cytoplasm] + L-cysteinylglycine [cytoplasm] + H+ [cytoplasm] + phosphate [cytoplasm]

52. Chloramphenicol diffusion extracellular to periplasm (CHLPHNCLtex)
   Chloramphenicol [extracellular] <-> Chloramphenicol [periplasm]

53. Chloramphenicol transport, reversible, hypothetical reaction, periplasmatic (tCAPpp)
   Chloramphenicol [periplasm] <-> Chloramphenicol [cytoplasm]

54. Cholate diffusion extracellular to periplasm (CHOLATEtex)
   Cholate [extracellular] <-> Cholate [periplasm]

55. Chloride diffusion extracellular to periplasm (CLtex)
   Chloride [extracellular] <-> Chloride [periplasm]

56. Major Facilitator(MFS) TCDB:2.A.1.14.6, periplasmatic (r2137pp)
   Chloride [periplasm] <-> Chloride [cytoplasm]

57. carbon dioxide diffusion extracellular to periplasm (CO2tex)
   CO2 [extracellular] <-> CO2 [periplasm]

58. CO2 Transporter via Diffusion, periplasmatic (CO2tpp)
   CO2 [periplasm] <-> CO2 [cytoplasm]

59. Co2+ diffusion extracellular to periplasm (COBALT2tex)
   Co2+ [extracellular] <-> Co2+ [periplasm]

60. cobalt transport in/out via permease (no H+), periplasmatic (COBALTt5pp)
   Co2+ [cytoplasm] <-> Co2+ [periplasm]

61. Cu2+ diffusion extracellular to periplasm (CU2tex)
   Cu2+ [extracellular] <-> Cu2+ [periplasm]

62. Copper transport via ABC system, periplasmatic (Cuabcpp)
   ATP [cytoplasm] + Cu2+ [periplasm] + H2O [cytoplasm] -> ADP [cytoplasm] + Cu2+ [cytoplasm] + H+ [cytoplasm] + phosphate [cytoplasm]

63. Copper export via ATPase, periplasmatic (Cut1pp)
   ATP [cytoplasm] + Cu2+ [cytoplasm] + H2O [cytoplasm] -> ADP [cytoplasm] + Cu2+ [periplasm] + H+ [cytoplasm] + phosphate [cytoplasm]

64. L-cysteine diffusion extracellular to periplasm (CYS_Ltex)
   L-cysteine [extracellular] <-> L-cysteine [periplasm]

65. L-cysteine reversible transport via proton symport, periplasmatic (CYSt2rpp)
   L-cysteine [periplasm] + H+ [periplasm] <-> L-cysteine [cytoplasm] + H+ [cytoplasm]

66. Clonazepam diffusion extracellular to periplasm (CZPtex)
   Clonazepam [extracellular] <-> Clonazepam [periplasm]

67. Clonazepam transport, reversible, hypothetical reaction, periplasmatic (tCZPpp)
   Clonazepam [periplasm] <-> Clonazepam [cytoplasm]

68. deoxycholic acid diffusion extracellular to periplasm (DCHACtex)
   deoxycholic acid [extracellular] <-> deoxycholic acid [periplasm]

69. glycochenodeoxycholate diffusion extracellular to periplasm (DGCHOLtex)
   glycochenodeoxycholate [extracellular] <-> glycochenodeoxycholate [periplasm]

70. Fe2+ diffusion extracellular to periplasm (FE2tex)
   Fe2+ [extracellular] <-> Fe2+ [periplasm]

71. iron (II) transport via ABC system, periplasmatic (FE2abcpp)
   ATP [cytoplasm] + Fe2+ [periplasm] + H2O [cytoplasm] -> ADP [cytoplasm] + Fe2+ [cytoplasm] + H+ [cytoplasm] + phosphate [cytoplasm]

72. Fe3+ diffusion extracellular to periplasm (FE3tex)
   Fe3+ [extracellular] <-> Fe3+ [periplasm]

73. iron (III) transport via ABC system, periplasmatic (FE3abcpp), EC 3.6.3.30
   ATP [cytoplasm] + Fe3+ [periplasm] + H2O [cytoplasm] -> ADP [cytoplasm] + Fe3+ [cytoplasm] + H+ [cytoplasm] + phosphate [cytoplasm]

74. Folate diffusion extracellular to periplasm (FOLtex)
   Folate [extracellular] <-> Folate [periplasm]

75. FOLt, periplasmatic (FOLtpp)
   Folate [periplasm] + H+ [periplasm] <-> Folate [cytoplasm] + H+ [cytoplasm]

76. Formate diffusion extracellular to periplasm (FORtex)
   Formate [extracellular] <-> Formate [periplasm]

77. formate transport via diffusion, periplasmatic (FORtpp)
   Formate [periplasm] <-> Formate [cytoplasm]

78. Fumarate diffusion extracellular to periplasm (FUMtex)
   Fumarate [extracellular] <-> Fumarate [periplasm]

79. fumarate reversible transport via symport, periplasmatic (FUMt2rpp)
   Fumarate [periplasm] + H+ [periplasm] <-> Fumarate [cytoplasm] + H+ [cytoplasm]

80. D-Galactose diffusion extracellular to periplasm (GALtex)
   D-Galactose [extracellular] <-> D-Galactose [periplasm]

81. D-Galactose Transport via Proton Symport, periplasmatic (GALt2_2pp)
   D-Galactose [periplasm] + 2 H+ [periplasm] <-> D-Galactose [cytoplasm] + 2 H+ [cytoplasm]

82. Glycocholate diffusion extracellular to periplasm (GCHOLAtex)
   glycocholate [extracellular] <-> glycocholate [periplasm]

83. D-gluconate diffusion extracellular to periplasm (GLCNtex)
   D-gluconate [extracellular] <-> D-gluconate [periplasm]

84. D-gluconate transport via proton symport, reversible, periplasmatic (GLCNt2rpp)
   D-gluconate [periplasm] + H+ [periplasm] <-> D-gluconate [cytoplasm] + H+ [cytoplasm]

85. D-glucose diffusion extracellular to periplasm (GLC_Dtex)
   D-glucose [extracellular] <-> D-glucose [periplasm]

86. D-glucose transport via ABC system, periplasmatic (GLCabcpp), EC 3.6.3.17
   ATP [cytoplasm] + D-glucose [periplasm] + H2O [cytoplasm] -> ADP [cytoplasm] + D-glucose [cytoplasm] + H+ [cytoplasm] + phosphate [cytoplasm]

87. D-glucose transport in via proton symport, periplasmatic (GLCt2pp)
   D-glucose [periplasm] + H+ [periplasm] -> D-glucose [cytoplasm] + H+ [cytoplasm]

88. L-glutamine diffusion extracellular to periplasm (GLN_Ltex)
   L-glutamine [extracellular] <-> L-glutamine [periplasm]

89. L-glutamine transport via ABC system, periplasmatic (GLNabcpp), EC 3.6.3.21
   ATP [cytoplasm] + L-glutamine [periplasm] + H2O [cytoplasm] -> ADP [cytoplasm] + L-glutamine [cytoplasm] + H+ [cytoplasm] + phosphate [cytoplasm]

90. L-glutamate diffusion extracellular to periplasm (GLU_Ltex)
   L-glutamate [extracellular] <-> L-glutamate [periplasm]

91. L-glutamate transport via proton symport, reversible, periplasmatic (GLUt2rpp)
   L-glutamate [periplasm] + H+ [periplasm] <-> L-glutamate [cytoplasm] + H+ [cytoplasm]

92. Na+/glutamate symport (reversible), periplasmatic (GLUt4rpp)
   L-glutamate [periplasm] + Sodium [periplasm] <-> L-glutamate [cytoplasm] + Sodium [cytoplasm]

93. Glycyl-L-asparagine diffusion extracellular to periplasm (GLYASNtex)
   Glycyl-L-asparagine [extracellular] <-> Glycyl-L-asparagine [periplasm]

94. Glycyl-L-asparagine transport via ABC system, periplasmatic (GLYASNabcpp)
   ATP [cytoplasm] + Glycyl-L-asparagine [periplasm] + H2O [cytoplasm] -> ADP [cytoplasm] + Glycyl-L-asparagine [cytoplasm] + H+ [cytoplasm] + phosphate [cytoplasm]

95. Glycyl-L-aspartate diffusion extracellular to periplasm (GLYASPtex)
   Glycyl-L-aspartate [extracellular] <-> Glycyl-L-aspartate [periplasm]

96. Glycyl-L-aspartate transport via ABC system, periplasmatic (GLYASPabcpp)
   ATP [cytoplasm] + Glycyl-L-aspartate [periplasm] + H2O [cytoplasm] -> ADP [cytoplasm] + Glycyl-L-aspartate [cytoplasm] + H+ [cytoplasm] + phosphate [cytoplasm]

97. glycine betaine diffusion extracellular to periplasm (GLYBtex)
   glycine betaine [extracellular] <-> glycine betaine [periplasm]

98. Glycine betaine transport via ABC system, periplasmatic (GLYBabcpp)
   ATP [cytoplasm] + glycine betaine [periplasm] + H2O [cytoplasm] -> ADP [cytoplasm] + glycine betaine [cytoplasm] + H+ [cytoplasm] + phosphate [cytoplasm]

99. Gly-Cys diffusion extracellular to periplasm (GLYCYStex)
   Gly-Cys [extracellular] <-> Gly-Cys [periplasm]

100. Gly-Cys ABC transporter, periplasmatic (GLYCYSabcpp)
   ATP [cytoplasm] + Gly-Cys [periplasm] + H2O [cytoplasm] -> ADP [cytoplasm] + Gly-Cys [cytoplasm] + H+ [cytoplasm] + phosphate [cytoplasm]

101. Glycerol diffusion extracellular to periplasm (GLYCtex)
   Glycerol [extracellular] <-> Glycerol [periplasm]

102. Glycerol Transport via Channel, periplasmatic (GLYCtpp)
   Glycerol [cytoplasm] <-> Glycerol [periplasm]

103. Glycyl-L-glutamine diffusion extracellular to periplasm (GLYGLNtex)
   Glycyl-L-glutamine [extracellular] <-> Glycyl-L-glutamine [periplasm]

104. Glycyl-L-glutamine transport via ABC system, periplasmatic (GLYGLNabcpp)
   ATP [cytoplasm] + Glycyl-L-glutamine [periplasm] + H2O [cytoplasm] -> ADP [cytoplasm] + Glycyl-L-glutamine [cytoplasm] + H+ [cytoplasm] + phosphate [cytoplasm]

105. Glycyl-L-glutamate diffusion extracellular to periplasm (GLYGLUtex)
   Glycyl-L-glutamate [extracellular] <-> Glycyl-L-glutamate [periplasm]

106. Glycyl-L-glutamate transport via ABC system, periplasmatic (GLYGLUabcpp)
   ATP [cytoplasm] + Glycyl-L-glutamate [periplasm] + H2O [cytoplasm] -> ADP [cytoplasm] + Glycyl-L-glutamate [cytoplasm] + H+ [cytoplasm] + phosphate [cytoplasm]

107. Glycylleucine diffusion extracellular to periplasm (GLYLEUtex)
   Glycylleucine [extracellular] <-> Glycylleucine [periplasm]

108. Transport of Glycylleucine by the Apical Pept1 Amino Acid Transporters, periplasmatic (GLYLEUPEPT1tcpp)
   Glycylleucine [periplasm] + H+ [periplasm] -> Glycylleucine [cytoplasm] + H+ [cytoplasm]

109. Glycyl-L-methionine diffusion extracellular to periplasm (GLYMETtex)
   Glycyl-L-methionine [extracellular] <-> Glycyl-L-methionine [periplasm]

110. Glycyl-L-methionine transport via ABC system, periplasmatic (GLYMETabcpp)
   ATP [cytoplasm] + Glycyl-L-methionine [periplasm] + H2O [cytoplasm] -> ADP [cytoplasm] + Glycyl-L-methionine [cytoplasm] + H+ [cytoplasm] + phosphate [cytoplasm]

111. Glycylphenylalanine diffusion extracellular to periplasm (GLYPHEtex)
   Glycylphenylalanine [extracellular] <-> Glycylphenylalanine [periplasm]

112. Glycyl-L-phenylalanine transport via ABC system, periplasmatic (GLYPHEabcpp)
   ATP [cytoplasm] + Glycylphenylalanine [periplasm] + H2O [cytoplasm] -> ADP [cytoplasm] + Glycylphenylalanine [cytoplasm] + H+ [cytoplasm] + phosphate [cytoplasm]

113. Glycylproline diffusion extracellular to periplasm (GLYPROtex)
   Glycylproline [extracellular] <-> Glycylproline [periplasm]

114. Glycyl-L-proline transport via ABC system, periplasmatic (GLYPROabcpp)
   ATP [cytoplasm] + Glycylproline [periplasm] + H2O [cytoplasm] -> ADP [cytoplasm] + Glycylproline [cytoplasm] + H+ [cytoplasm] + phosphate [cytoplasm]

115. Glycyl-L-tyrosine diffusion extracellular to periplasm (GLYTYRtex)
   Glycyl-L-tyrosine [extracellular] <-> Glycyl-L-tyrosine [periplasm]

116. Glycyl-L-tyrosine transport via ABC system, periplasmatic (GLYTYRabcpp)
   ATP [cytoplasm] + Glycyl-L-tyrosine [periplasm] + H2O [cytoplasm] -> ADP [cytoplasm] + Glycyl-L-tyrosine [cytoplasm] + H+ [cytoplasm] + phosphate [cytoplasm]

117. Glycine diffusion extracellular to periplasm (GLYtex)
   Glycine [extracellular] <-> Glycine [periplasm]

118. Glycine Reversible Transport via Proton Symport, periplasmatic (GLYt2rpp)
   Glycine [periplasm] + H+ [periplasm] <-> Glycine [cytoplasm] + H+ [cytoplasm]

119. Water diffusion extracellular to periplasm (H2Otex)
   H2O [extracellular] <-> H2O [periplasm]

120. H2O Transport via Diffusion, periplasmatic (H2Otpp)
   H2O [periplasm] <-> H2O [cytoplasm]

121. Hydrogen sulfide diffusion extracellular to periplasm (H2Stex)
   Hydrogen sulfide [extracellular] <-> Hydrogen sulfide [periplasm]

122. h2s transport (diffusion), periplasmatic (H2Stpp)
   Hydrogen sulfide [periplasm] <-> Hydrogen sulfide [cytoplasm]

123. Mercury (Hg+2) ABC transporter, periplasmatic (HG2abcpp)
   ATP [cytoplasm] + H2O [cytoplasm] + Hg2+ [cytoplasm] -> ADP [cytoplasm] + H+ [cytoplasm] + Hg2+ [periplasm] + phosphate [cytoplasm]

124. Hg2+ diffusion extracellular to periplasm (HG2tex)
   Hg2+ [extracellular] <-> Hg2+ [periplasm]

125. L-histidine diffusion extracellular to periplasm (HIS_Ltex)
   L-histidine [extracellular] <-> L-histidine [periplasm]

126. L-histidine reversible transport via proton symport, periplasmatic (HISt2rpp)
   H+ [periplasm] + L-histidine [periplasm] <-> H+ [cytoplasm] + L-histidine [cytoplasm]

127. Hypoxanthine diffusion extracellular to periplasm (HXANtex)
   Hypoxanthine [extracellular] <-> Hypoxanthine [periplasm]

128. Hypoxanthine Transport, periplasmatic (HYXNtpp)
   Hypoxanthine [periplasm] <-> Hypoxanthine [cytoplasm]

129. proton diffusion extracellular to periplasm (Htex)
   H+ [extracellular] <-> H+ [periplasm]

130. L-isoleucine diffusion extracellular to periplasm (ILE_Ltex)
   L-isoleucine [extracellular] <-> L-isoleucine [periplasm]

131. L-isoleucine reversible transport via proton symport, periplasmatic (ILEt2rpp)
   H+ [periplasm] + L-isoleucine [periplasm] <-> H+ [cytoplasm] + L-isoleucine [cytoplasm]

132. potassium diffusion extracellular to periplasm (Ktex)
   potassium [extracellular] <-> potassium [periplasm]

133. potassium transport via uniport reversible (facilitated diffusion), periplasmatic (Kt1rpp)
   potassium [periplasm] <-> potassium [cytoplasm]

134. L-lactate diffusion extracellular to periplasm (LAC_Ltex)
   L-lactate [extracellular] <-> L-lactate [periplasm]

135. L-Lactate Reversible Transport via Proton Symport, periplasmatic (L_LACt2rpp)
   H+ [periplasm] + L-lactate [periplasm] <-> H+ [cytoplasm] + L-lactate [cytoplasm]

136. L-leucine diffusion extracellular to periplasm (LEU_Ltex)
   L-leucine [extracellular] <-> L-leucine [periplasm]

137. L-leucine reversible transport via proton symport, periplasmatic (LEUt2rpp)
   H+ [periplasm] + L-leucine [periplasm] <-> H+ [cytoplasm] + L-leucine [cytoplasm]

138. L-lysine diffusion extracellular to periplasm (LYS_Ltex)
   L-lysine [extracellular] <-> L-lysine [periplasm]

139. L-lysine transport out via proton antiport reversible, periplasmatic (LYSt3rpp)
   H+ [periplasm] + L-lysine [cytoplasm] <-> H+ [cytoplasm] + L-lysine [periplasm]

140. Glycodeoxycholic Acid diffusion extracellular to periplasm (M01989tex)
   Glycodeoxycholic Acid [extracellular] <-> Glycodeoxycholic Acid [periplasm]

141. (S)-malate(2-) diffusion extracellular to periplasm (MAL_Ltex)
   L-malate [extracellular] <-> L-malate [periplasm]

142. na1[c]/malate symporter, periplasmatic (MALNAtpp)
   L-malate [periplasm] + Sodium [periplasm] <-> L-malate [cytoplasm] + Sodium [cytoplasm]

143. L-malate reversible transport via proton symport, periplasmatic (MALt2rpp)
   H+ [periplasm] + L-malate [periplasm] <-> H+ [cytoplasm] + L-malate [cytoplasm]

144. L-methionyl-L-alanine diffusion extracellular to periplasm (METALAtex)
   L-methionyl-L-alanine [extracellular] <-> L-methionyl-L-alanine [periplasm]

145. L-methionyl-L-alanine transport via ABC system, periplasmatic (METALAabcpp)
   ATP [cytoplasm] + H2O [cytoplasm] + L-methionyl-L-alanine [periplasm] -> ADP [cytoplasm] + H+ [cytoplasm] + L-methionyl-L-alanine [cytoplasm] + phosphate [cytoplasm]

146. L-methionine-R-sulfoxide diffusion extracellular to periplasm (METSOX_R_Ltex)
   L-methionine-R-sulfoxide [extracellular] <-> L-methionine-R-sulfoxide [periplasm]

147. L-methionine R-oxide transport via ABC system, periplasmatic (METSOX2abcpp)
   ATP [cytoplasm] + H2O [cytoplasm] + L-methionine-R-sulfoxide [periplasm] -> ADP [cytoplasm] + H+ [cytoplasm] + L-methionine-R-sulfoxide [cytoplasm] + phosphate [cytoplasm]

148. L-Methionine Sulfoxide diffusion extracellular to periplasm (METSOX_S_Ltex)
   L-Methionine Sulfoxide [extracellular] <-> L-Methionine Sulfoxide [periplasm]

149. L-methionine S-oxide transport via ABC system, periplasmatic (METSOX1abcpp)
   ATP [cytoplasm] + H2O [cytoplasm] + L-Methionine Sulfoxide [periplasm] -> ADP [cytoplasm] + H+ [cytoplasm] + L-Methionine Sulfoxide [cytoplasm] + phosphate [cytoplasm]

150. D-Methionine diffusion extracellular to periplasm (MET_Dtex)
   D-Methionine [extracellular] <-> D-Methionine [periplasm]

151. D-methionine transport via ABC system, periplasmatic (METDabcpp)
   ATP [cytoplasm] + H2O [cytoplasm] + D-Methionine [periplasm] -> ADP [cytoplasm] + H+ [cytoplasm] + D-Methionine [cytoplasm] + phosphate [cytoplasm]

152. L-methionine diffusion extracellular to periplasm (MET_Ltex)
   L-methionine [extracellular] <-> L-methionine [periplasm]

153. L-methionine transport via ABC system, periplasmatic (METabcpp)
   ATP [cytoplasm] + H2O [cytoplasm] + L-methionine [periplasm] -> ADP [cytoplasm] + H+ [cytoplasm] + L-methionine [cytoplasm] + phosphate [cytoplasm]

154. magnesium diffusion extracellular to periplasm (MG2tex)
   magnesium [extracellular] <-> magnesium [periplasm]

155. magnesium transport via ABC system, periplasmatic (MG2abcpp)
   ATP [cytoplasm] + H2O [cytoplasm] + magnesium [periplasm] -> ADP [cytoplasm] + H+ [cytoplasm] + magnesium [cytoplasm] + phosphate [cytoplasm]

156. magnesium transport in/out via permease (no H+), periplasmatic (MGt5pp)
   magnesium [cytoplasm] <-> magnesium [periplasm]

157. Mn2+ diffusion extracellular to periplasm (MN2tex)
   Mn2+ [extracellular] <-> Mn2+ [periplasm]

158. manganese transport in via proton symport, periplasmatic (MNt2pp)
   H+ [periplasm] + Mn2+ [periplasm] -> H+ [cytoplasm] + Mn2+ [cytoplasm]

159. Menaquinone 7 diffusion extracellular to periplasm (MQN7tex)
   Menaquinone 7 [extracellular] <-> Menaquinone 7 [periplasm]

160. Menaquinone secretion (menaquinone 7), periplasmatic (MK7tepp)
   Menaquinone 7 [periplasm] -> Menaquinone 7 [cytoplasm]

161. Sodium diffusion extracellular to periplasm (NA1tex)
   Sodium [extracellular] <-> Sodium [periplasm]

162. nark, periplasmatic (NARKpp)
   Nitrite [cytoplasm] -> Nitrite [periplasm]

163. Nitrite diffusion extracellular to periplasm (NO2tex)
   Nitrite [extracellular] <-> Nitrite [periplasm]

164. sodium transport out via proton antiport, periplasmatic (NAt3pp)
   H+ [periplasm] + Sodium [cytoplasm] -> H+ [cytoplasm] + Sodium [periplasm]

165. Nicotinamide transport by proton symport reversible, periplasmatic (NCAMt2rpp)
   H+ [cytoplasm] + Nicotinamide [cytoplasm] <-> H+ [periplasm] + Nicotinamide [periplasm]

166. Nicotinamide diffusion extracellular to periplasm (NCAMtex)
   Nicotinamide [extracellular] <-> Nicotinamide [periplasm]

167. Nitrosochloramphenicol diffusion extracellular to periplasm (NCHLPHNCLtex)
   Nitrosochloramphenicol [extracellular] <-> Nitrosochloramphenicol [periplasm]

168. Nitrosochloramphenicol transport, reversible, hypothetical reaction, periplasmatic (tNCAPpp)
   Nitrosochloramphenicol [periplasm] <-> Nitrosochloramphenicol [cytoplasm]

169. Transport of Ammonium ion, periplasmatic (NH4tbpp)
   Ammonium [periplasm] <-> Ammonium [cytoplasm]

170. Ammonium diffusion extracellular to periplasm (NH4tex)
   Ammonium [extracellular] <-> Ammonium [periplasm]

171. nickel diffusion extracellular to periplasm (NI2tex)
   nickel [extracellular] <-> nickel [periplasm]

172. nickel transport via ABC system, periplasmatic (NIabcpp)
   ATP [cytoplasm] + H2O [cytoplasm] + nickel [periplasm] -> ADP [cytoplasm] + H+ [cytoplasm] + nickel [cytoplasm] + phosphate [cytoplasm]

173. Nitrazepam, Benzalin, Neozepam diffusion extracellular to periplasm (NZPtex)
   Nitrazepam, Benzalin, Neozepam [extracellular] <-> Nitrazepam, Benzalin, Neozepam [periplasm]

174. Nitrazepam transport, reversible, hypothetical reaction, periplasmatic (tNZPpp)
   Nitrazepam, Benzalin, Neozepam [periplasm] <-> Nitrazepam, Benzalin, Neozepam [cytoplasm]

175. O2 transport in via diffusion, periplasmatic (O2t5ipp)
   O2 [periplasm] -> O2 [cytoplasm]

176. O2 diffusion extracellular to periplasm (O2tex)
   O2 [extracellular] <-> O2 [periplasm]

177. Lead diffusion extracellular to periplasm (PBtex)
   Lead [extracellular] <-> Lead [periplasm]

178. Lead (Pb+2) ABC transporter, periplasmatic (PBtpp)
   ATP [cytoplasm] + H2O [cytoplasm] + Lead [cytoplasm] -> ADP [cytoplasm] + H+ [cytoplasm] + Lead [periplasm] + phosphate [cytoplasm]

179. Protoheme diffusion extracellular to periplasm (PHEMEtex)
   Protoheme [extracellular] <-> Protoheme [periplasm]

180. Heme transport via ABC system, periplasmatic (HEMEtipp)
   ATP [cytoplasm] + H2O [cytoplasm] + Protoheme [periplasm] -> ADP [cytoplasm] + H+ [cytoplasm] + Protoheme [cytoplasm] + phosphate [cytoplasm]

181. L-phenylalanine diffusion extracellular to periplasm (PHE_Ltex)
   L-phenylalanine [extracellular] <-> L-phenylalanine [periplasm]

182. L-phenylalanine reversible transport via proton symport, periplasmatic (PHEt2rpp)
   H+ [periplasm] + L-phenylalanine [periplasm] <-> H+ [cytoplasm] + L-phenylalanine [cytoplasm]

183. Transport of Orthophosphate, periplasmatic (PIt6bpp)
   H+ [periplasm] + phosphate [periplasm] <-> H+ [cytoplasm] + phosphate [cytoplasm]

184. hydrogenphosphate diffusion extracellular to periplasm (PItex)
   phosphate [extracellular] <-> phosphate [periplasm]

185. (R)-Pantothenate diffusion extracellular to periplasm (PNTO_Rtex)
   (R)-Pantothenate [extracellular] <-> (R)-Pantothenate [periplasm]

186. Pantothenate transport via ECF transporter, periplasmatic (PNTOabcpp)
   ATP [cytoplasm] + H2O [cytoplasm] + (R)-Pantothenate [periplasm] -> ADP [cytoplasm] + H+ [cytoplasm] + phosphate [cytoplasm] + (R)-Pantothenate [cytoplasm]

187. Diphosphate export via proton symport, periplasmatic (PPIt2epp)
   H+ [cytoplasm] + Diphosphate [cytoplasm] -> H+ [periplasm] + Diphosphate [periplasm]

188. Diphosphate diffusion extracellular to periplasm (PPItex)
   Diphosphate [extracellular] <-> Diphosphate [periplasm]

189. L-proline diffusion extracellular to periplasm (PRO_Ltex)
   L-proline [extracellular] <-> L-proline [periplasm]

190. Transport of Proline via Pat4, periplasmatic (PROPAT4tepp)
   L-proline [periplasm] <-> L-proline [cytoplasm]

191. L-proline transport via ABC system, periplasmatic (PROabcpp)
   ATP [cytoplasm] + H2O [cytoplasm] + L-proline [periplasm] -> ADP [cytoplasm] + H+ [cytoplasm] + phosphate [cytoplasm] + L-proline [cytoplasm]

192. L proline transport in via proton symport, periplasmatic (PROt2pp)
   H+ [periplasm] + L-proline [periplasm] -> H+ [cytoplasm] + L-proline [cytoplasm]

193. Na+/Proline-L Symporter, periplasmatic (PROt4pp)
   Sodium [periplasm] + L-proline [periplasm] -> Sodium [cytoplasm] + L-proline [cytoplasm]

194. Putrescine diffusion extracellular to periplasm (PTRCtex)
   Putrescine [extracellular] <-> Putrescine [periplasm]

195. putrescine transport in via proton symport, periplasmatic (PTRCt2pp)
   H+ [periplasm] + Putrescine [periplasm] -> H+ [cytoplasm] + Putrescine [cytoplasm]

196. Pyridoxine diffusion extracellular to periplasm (PYDXNtex)
   Pyridoxine [extracellular] <-> Pyridoxine [periplasm]

197. Pyridoxine transport via ECF transporter, periplasmatic (PYDXNabcpp)
   ATP [cytoplasm] + H2O [cytoplasm] + Pyridoxine [periplasm] -> ADP [cytoplasm] + H+ [cytoplasm] + phosphate [cytoplasm] + Pyridoxine [cytoplasm]

198. pyruvate diffusion extracellular to periplasm (PYRtex)
   Pyruvate [extracellular] <-> Pyruvate [periplasm]

199. Transport of Pyruvate Reversible via Proton Symport, periplasmatic (PYRt2rpp)
   H+ [periplasm] + Pyruvate [periplasm] <-> H+ [cytoplasm] + Pyruvate [cytoplasm]

200. Riboflavin diffusion extracellular to periplasm (RIBFLVtex)
   Riboflavin [extracellular] <-> Riboflavin [periplasm]

201. riboflavin transport in via proton symport reversible, periplasmatic (RIBFLVt2rpp)
   H+ [periplasm] + Riboflavin [periplasm] <-> H+ [cytoplasm] + Riboflavin [cytoplasm]

202. L-serine diffusion extracellular to periplasm (SER_Ltex)
   L-serine [extracellular] <-> L-serine [periplasm]

203. L-serine reversible transport via proton symport, periplasmatic (SERt2rpp)
   H+ [periplasm] + L-serine [periplasm] <-> H+ [cytoplasm] + L-serine [cytoplasm]

204. sulfate diffusion extracellular to periplasm (SO4tex)
   sulfate [extracellular] <-> sulfate [periplasm]

205. sulfate transport in via proton symport, periplasmatic (SO4t2pp)
   H+ [periplasm] + sulfate [periplasm] <-> H+ [cytoplasm] + sulfate [cytoplasm]

206. Spermidine diffusion extracellular to periplasm (SPMDtex)
   Spermidine [extracellular] <-> Spermidine [periplasm]

207. spermidine transport via ABC system, periplasmatic (SPMDabcpp), EC 3.6.3.31
   ATP [cytoplasm] + H2O [cytoplasm] + Spermidine [periplasm] -> ADP [cytoplasm] + H+ [cytoplasm] + phosphate [cytoplasm] + Spermidine [cytoplasm]

208. Succinate diffusion extracellular to periplasm (SUCCtex)
   Succinate [extracellular] <-> Succinate [periplasm]

209. succinate transport via proton symport, periplasmatic (SUCCt2rpp)
   H+ [periplasm] + Succinate [periplasm] <-> H+ [cytoplasm] + Succinate [cytoplasm]

210. Taurine diffusion extracellular to periplasm (TAURtex)
   Taurine [extracellular] <-> Taurine [periplasm]

211. Taurocholate diffusion extracellular to periplasm (TCHOLAtex)
   taurocholate [extracellular] <-> taurocholate [periplasm]

212. taurochenodeoxycholate diffusion extracellular to periplasm (TDCHOLAtex)
   taurochenodeoxycholate [extracellular] <-> taurochenodeoxycholate [periplasm]

213. Taurodeoxycholic acid diffusion extracellular to periplasm (TDECHOLAtex)
   Taurodeoxycholic acid [extracellular] <-> Taurodeoxycholic acid [periplasm]

214. Thiamin diffusion extracellular to periplasm (THMtex)
   Thiamin [extracellular] <-> Thiamin [periplasm]

215. Thiamine Transport in via Proton Antiport, periplasmatic (THMt3pp)
   H+ [cytoplasm] + Thiamin [periplasm] <-> H+ [periplasm] + Thiamin [cytoplasm]

216. Thymidine diffusion extracellular to periplasm (THYMDtex)
   Thymidine [extracellular] <-> Thymidine [periplasm]

217. Thymidine Transport in via Proton Symport Reversible, periplasmatic (THMDt2rpp)
   H+ [periplasm] + Thymidine [periplasm] <-> H+ [cytoplasm] + Thymidine [cytoplasm]

218. Urea diffusion extracellular to periplasm (UREAtex)
   Urea [extracellular] <-> Urea [periplasm]

219. Urea Transport via Facilitate Diffusion, periplasmatic (UREAtpp)
   Urea [periplasm] <-> Urea [cytoplasm]

220. L-valine diffusion extracellular to periplasm (VAL_Ltex)
   L-valine [extracellular] <-> L-valine [periplasm]

221. L-valine reversible transport via proton symport, periplasmatic (VALt2rpp)
   H+ [periplasm] + L-valine [periplasm] <-> H+ [cytoplasm] + L-valine [cytoplasm]

222. Zinc diffusion extracellular to periplasm (ZN2tex)
   Zinc [extracellular] <-> Zinc [periplasm]

223. zinc transport via ABC system, periplasmatic (ZNabcpp), EC 3.6.3.5
   ATP [cytoplasm] + H2O [cytoplasm] + Zinc [periplasm] -> ADP [cytoplasm] + H+ [cytoplasm] + phosphate [cytoplasm] + Zinc [cytoplasm]